Pathway: Nucleotide metabolism - Pyrodictium abyssi
KEGG pathway pabi01232
Organism: Pyrodictium abyssi (Prokaryotes > Archaea > Thermoproteota > Pyrodictium)
Projected from a reference pathway through KEGG orthologs, so not all of it need apply to this organism.
Class: Pathway map

[Pyrimidine ribonucleotide biosynthesis, UMP => UDP/UTP,CDP/CTP (module M00052, complete in this genome)]
1. UMP <=> UDP. ATP + UMP <=> ADP + UDP (R00158, EC 2.7.4.22). Catalysed by uridylate kinase: pyrH (PABY_18620).
2. UDP <=> UTP. ATP + UDP <=> ADP + UTP (R00156, EC 2.7.4.6). Catalysed by nucleoside-diphosphate kinase: ndk (PABY_20400).
3. UTP => CTP. ATP + UTP + Ammonia <=> ADP + Orthophosphate + CTP (R00571, EC 6.3.4.2). Catalysed by CTP synthase: PABY_04220. Alternatively: ATP + UTP + L-Glutamine + H2O <=> ADP + Orthophosphate + CTP + L-Glutamate (R00573, EC 6.3.4.2). Catalysed by CTP synthase: PABY_04220.
4. CTP <=> CDP. ATP + CDP <=> ADP + CTP (R00570, EC 2.7.4.6). Catalysed by nucleoside-diphosphate kinase: ndk.

[Adenine ribonucleotide biosynthesis, IMP => ADP,ATP (module M00049, complete in this genome)]
1. IMP => N6-(1,2-Dicarboxyethyl)-AMP. GTP + IMP + L-Aspartate <=> GDP + Orthophosphate + N6-(1,2-Dicarboxyethyl)-AMP (R01135, EC 6.3.4.4). Catalysed by adenylosuccinate synthase: PABY_05350.
2. N6-(1,2-Dicarboxyethyl)-AMP => AMP. N6-(1,2-Dicarboxyethyl)-AMP <=> Fumarate + AMP (R01083, EC 4.3.2.2). Catalysed by adenylosuccinate lyase: purB (PABY_05330).
3. AMP <=> ADP. ATP + AMP <=> 2 ADP (R00127, EC 2.7.4.3). Catalysed by adenylate kinase: PABY_08540; adenylate kinase: PABY_21060.
4. ADP <=> ATP. ATP + NDP <=> ADP + Nucleoside triphosphate (R00331, EC 2.7.4.6). Catalysed by nucleoside-diphosphate kinase: ndk.

[Deoxyribonucleotide biosynthesis, ADP/GDP/CDP/UDP => dATP/dGTP/dCTP/dUTP (module M00053, partly present)]
1. ADP => dADP. dADP + Thioredoxin disulfide + H2O <=> Thioredoxin + ADP (R02017, EC 1.17.4.1). Catalysed by ribonucleoside-diphosphate reductase alpha chain: PABY_15820.
2. dADP <=> dATP. ATP + dADP <=> ADP + dATP (R01137, EC 2.7.4.6). Catalysed by nucleoside-diphosphate kinase: ndk.
3. New starting compound: GDP => dGDP. dGDP + Thioredoxin disulfide + H2O <=> GDP + Thioredoxin (R02019, EC 1.17.4.1). Catalysed by ribonucleoside-diphosphate reductase alpha chain: PABY_15820.
4. dGDP <=> dGTP. ATP + dGDP <=> ADP + dGTP (R01857, EC 2.7.4.6). Catalysed by nucleoside-diphosphate kinase: ndk.
5. New starting compound: CDP => dCDP. dCDP + Thioredoxin disulfide + H2O <=> Thioredoxin + CDP (R02024, EC 1.17.4.1). Catalysed by ribonucleoside-diphosphate reductase alpha chain: PABY_15820.
6. dCDP <=> dCTP. ATP + dCDP <=> ADP + dCTP (R02326, EC 2.7.4.6). Catalysed by nucleoside-diphosphate kinase: ndk.
7. New starting compound: UDP <=> dUDP. dUDP + Thioredoxin disulfide + H2O <=> Thioredoxin + UDP (R02018, EC 1.17.4.1). Catalysed by ribonucleoside-diphosphate reductase alpha chain: PABY_15820.
8. dUDP <=> dUTP. ATP + dUDP <=> ADP + dUTP (R02331, EC 2.7.4.6). Catalysed by nucleoside-diphosphate kinase: ndk.

[Pyrimidine deoxyribonucleotide biosynthesis, UDP => dTTP (module M00938, partly present)]
1. UDP <=> dUDP. Reaction R02018 (PABY_15820), as in step 7 of module M00053.
2. dUDP <=> dUTP. Reaction R02331 (ndk), as in step 8 of module M00053.
3. dUTP => dUMP. dUTP + H2O <=> dUMP + Diphosphate (R02100, EC 3.6.1.23). Catalysed by dUTP diphosphatase: PABY_15860.
4. dUMP => dTMP. 5,10-Methylenetetrahydrofolate + dUMP + NADPH + H+ <=> Tetrahydrofolate + dTMP + NADP+ (R06613, EC 2.1.1.148). Catalysed by thymidylate synthase (FAD): PABY_15810.
5. dTMP => dTDP. ATP + dTMP <=> ADP + dTDP (R02094, EC 2.7.4.9). Catalysed by dTMP kinase: PABY_22310.
6. dTDP <=> dTTP. ATP + dTDP <=> ADP + dTTP (R02093, EC 2.7.4.6). Catalysed by nucleoside-diphosphate kinase: ndk.

[Guanine ribonucleotide biosynthesis, IMP => GDP,GTP (module M00050, partly present)]
1. IMP => Xanthosine 5'-phosphate. IMP + NAD+ + H2O <=> Xanthosine 5'-phosphate + NADH + H+ (R01130, EC 1.1.1.205). Catalysed by IMP dehydrogenase: guaB (PABY_22130).
2. Xanthosine 5'-phosphate => GMP. ATP + Xanthosine 5'-phosphate + Ammonia <=> AMP + Diphosphate + GMP (R01230, EC 6.3.5.2). Catalysed by GMP synthase (glutamine-hydrolysing): guaA (PABY_22120). Alternatively: ATP + Xanthosine 5'-phosphate + L-Glutamine + H2O <=> AMP + Diphosphate + GMP + L-Glutamate (R01231, EC 6.3.5.2). Catalysed by GMP synthase (glutamine-hydrolysing): guaA.
3. GMP <=> GDP. Reaction R00332. No gene is listed for this step.
4. GDP <=> GTP. ATP + GDP <=> ADP + GTP (R00330, EC 2.7.4.6). Catalysed by nucleoside-diphosphate kinase: ndk.

[Further reactions]
IMP => Inosine. IMP + H2O <=> Inosine + Orthophosphate (R01126, EC 3.1.3.5). Catalysed by 5'/3'-nucleotidase: surE (PABY_07810).
AMP => Adenosine. AMP + H2O <=> Adenosine + Orthophosphate (R00183, EC 3.1.3.5). Catalysed by 5'/3'-nucleotidase: surE.
GMP => Guanosine. GMP + H2O <=> Guanosine + Orthophosphate (R01227, EC 3.1.3.5). Catalysed by 5'/3'-nucleotidase: surE.
Guanosine <=> Guanine. Guanosine + Orthophosphate <=> Guanine + alpha-D-Ribose 1-phosphate (R02147, EC 2.4.2.15). Catalysed by guanosine phosphorylase: PABY_07770.
Adenine <=> AMP. AMP + Diphosphate <=> Adenine + 5-Phospho-alpha-D-ribose 1-diphosphate (R00190, EC 2.4.2.7). Catalysed by adenine phosphoribosyltransferase: PABY_13050, PABY_13400.
AMP => Adenine. AMP + Orthophosphate <=> Adenine + D-Ribose 1,5-bisphosphate (R10836, EC 2.4.2.57). Catalysed by AMP phosphorylase: PABY_20650.
dGMP => Deoxyguanosine. dGMP + H2O <=> Deoxyguanosine + Orthophosphate (R01968, EC 3.1.3.5). Catalysed by 5'/3'-nucleotidase: surE.
Uracil => UMP. UMP + Diphosphate <=> Uracil + 5-Phospho-alpha-D-ribose 1-diphosphate (R00966, EC 2.4.2.9). Catalysed by uracil phosphoribosyltransferase: upp (PABY_19020).
UMP => Uridine. UMP + H2O <=> Uridine + Orthophosphate (R00963, EC 3.1.3.5). Catalysed by 5'/3'-nucleotidase: surE.
UMP => Uracil. UMP + Orthophosphate <=> Uracil + D-Ribose 1,5-bisphosphate (R10838, EC 2.4.2.57). Catalysed by AMP phosphorylase: PABY_20650.
Uridine <=> Uracil. Uridine + Orthophosphate <=> Uracil + alpha-D-Ribose 1-phosphate (R01876, EC 2.4.2.3). Catalysed by uridine phosphorylase: udp (PABY_03910).
CMP => Cytidine. CMP + H2O <=> Cytidine + Orthophosphate (R00511, EC 3.1.3.5). Catalysed by 5'/3'-nucleotidase: surE.
CMP <=> CDP. ATP + CMP <=> ADP + CDP (R00512, EC 2.7.4.25). Catalysed by CMP/dCMP kinase: PABY_08510.
CMP => Cytosine. CMP + Orthophosphate <=> Cytosine + D-Ribose 1,5-bisphosphate (R10837, EC 2.4.2.57). Catalysed by AMP phosphorylase: PABY_20650.
Cytidine => Uridine. Cytidine + H2O <=> Uridine + Ammonia (R01878, EC 3.5.4.5). Catalysed by cytidine deaminase: cdd (PABY_15510).
dUMP => dUDP. ATP + dUMP <=> ADP + dUDP (R02098, EC 2.7.4.9). Catalysed by dTMP kinase: PABY_22310.
dUMP => Deoxyuridine. dUMP + H2O <=> Deoxyuridine + Orthophosphate (R02102, EC 3.1.3.5). Catalysed by 5'/3'-nucleotidase: surE.
dCMP => Deoxycytidine. dCMP + H2O <=> Deoxycytidine + Orthophosphate (R01664, EC 3.1.3.5). Catalysed by 5'/3'-nucleotidase: surE.
dCMP <=> dCDP. ATP + dCMP <=> ADP + dCDP (R01665, EC 2.7.4.25). Catalysed by CMP/dCMP kinase: PABY_08510.
Deoxycytidine => Deoxyuridine. Deoxycytidine + H2O <=> Deoxyuridine + Ammonia (R02485, EC 3.5.4.5). Catalysed by cytidine deaminase: cdd.
dCTP => dUTP. dCTP + H2O <=> dUTP + Ammonia (R02325, EC 3.5.4.13). Catalysed by dCTP deaminase: dcd (PABY_10870).
dTMP => Thymidine. dTMP + H2O <=> Thymidine + Orthophosphate (R01569, EC 3.1.3.5). Catalysed by 5'/3'-nucleotidase: surE.
Xanthosine 5'-phosphate => Xanthosine. Xanthosine 5'-phosphate + H2O <=> Xanthosine + Orthophosphate (R02719, EC 3.1.3.5). Catalysed by 5'/3'-nucleotidase: surE.
ATP => ADP. ATP + H2O <=> ADP + Orthophosphate (R00086, EC 3.6.1.15). Catalysed by nucleoside-triphosphatase: PABY_16310.
ATP => dATP. ATP + Formate <=> dATP + CO2 + H2O (R11634, EC 1.1.98.6). Catalysed by ribonucleoside-triphosphate reductase (formate): PABY_04510.
GTP => dGTP. GTP + Formate <=> dGTP + CO2 + H2O (R11633, EC 1.1.98.6). Catalysed by ribonucleoside-triphosphate reductase (formate): PABY_04510.
UTP => dUTP. UTP + Formate <=> dUTP + CO2 + H2O (R11635, EC 1.1.98.6). Catalysed by ribonucleoside-triphosphate reductase (formate): PABY_04510.
CTP => dCTP. CTP + Formate <=> dCTP + CO2 + H2O (R11636, EC 1.1.98.6). Catalysed by ribonucleoside-triphosphate reductase (formate): PABY_04510.
XTP => Xanthosine 5'-phosphate. XTP + H2O <=> Xanthosine 5'-phosphate + Diphosphate (R02720, EC 3.6.1.66). Catalysed by XTP/dITP diphosphohydrolase: PABY_21940.
dIDP <=> dITP. ATP + dIDP <=> ADP + dITP (R03530, EC 2.7.4.6). Catalysed by nucleoside-diphosphate kinase: ndk.
dITP => 2'-Deoxyinosine 5'-phosphate. dITP + H2O <=> 2'-Deoxyinosine 5'-phosphate + Diphosphate (R03531, EC 3.6.1.66). Catalysed by XTP/dITP diphosphohydrolase: PABY_21940.
2'-Deoxyinosine 5'-phosphate => Deoxyinosine. 2'-Deoxyinosine 5'-phosphate + H2O <=> Deoxyinosine + Orthophosphate (R12958, EC 3.1.3.5). Catalysed by 5'/3'-nucleotidase: surE.
XTP => XDP. XTP + H2O <=> XDP + Orthophosphate (R12589, EC 3.6.1.73). Catalysed by inosine/xanthosine triphosphatase: yjjX (PABY_21720).
ITP => IDP. ITP + H2O <=> IDP + Orthophosphate (R00719, EC 3.6.1.73). Catalysed by inosine/xanthosine triphosphatase: yjjX.
IDP <=> ITP. ATP + IDP <=> ADP + ITP (R00722, EC 2.7.4.6). Catalysed by nucleoside-diphosphate kinase: ndk.
dAMP <=> dADP. ATP + dAMP <=> ADP + dADP (R01547, EC 2.7.4.3). Catalysed by adenylate kinase: PABY_08540; adenylate kinase: PABY_21060.
dAMP => Deoxyadenosine. dAMP + H2O <=> Deoxyadenosine + Orthophosphate (R02088, EC 3.1.3.5). Catalysed by 5'/3'-nucleotidase: surE.

[Modules complete in this genome]
Adenine ribonucleotide biosynthesis, IMP => ADP,ATP (M00049)
Pyrimidine ribonucleotide biosynthesis, UMP => UDP/UTP,CDP/CTP (M00052)
